One subsystem of HMR_ecModel (SysBioChalmers/EnzymeConstrained_humanModels), a genome-scale metabolic model of an organism or community that the file does not name: 23767 reactions (part 3 of 108).
The model file names no subsystems; reactions are grouped by the subsystem or pathway that their identifiers have in BiGG, VMH, KEGG or MetaCyc, so a group may be only a fragment of its pathway.

reaction | equation | compartment | EC | gene rule | PMID
(No1) | CDP [cytosol] + dADP [cytosol] + 1.85185e-06 prot_P30085 [extracellular] -> CMP [cytosol] + dATP [cytosol] | several | - | - | -
(reversible) (No1) | CMP [cytosol] + UTP [cytosol] + 2.13675e-06 prot_P30085 [extracellular] -> CDP [cytosol] + UDP [cytosol] | several | - | - | -
(reversible) (No1) | CTP [cytosol] + neungc [cytosol] + 1.32275e-05 prot_Q8NFW8 [extracellular] -> CMP-neuNGc [cytosol] + PPi [cytosol] | several | - | - | -
(No1) | CMP-neuNGc [cytosol] + PPi [cytosol] + 7.71605e-06 prot_Q8NFW8 [extracellular] -> CTP [cytosol] + neungc [cytosol] | several | - | - | -
(reversible) (No1) | CMP [cytosol] + dGTP [cytosol] + 2.13675e-06 prot_P30085 [extracellular] -> CDP [cytosol] + dGDP [cytosol] | several | - | - | -
(No1) | orotidine-5-phosphate [cytosol] + PPi [cytosol] + 3.42936e-05 prot_P11172 [extracellular] -> orotate [cytosol] + PRPP [cytosol] | several | - | - | -
(reversible) (No1) | orotate [cytosol] + ubiquinol [mitochondria] + 3.7037e-06 prot_Q02127 [extracellular] -> (S)-dihydroorotate [cytosol] + ubiquinone [mitochondria] | several | - | - | -
(No1) | (S)-dihydroorotate [cytosol] + H2O [cytosol] + 0.000148544 prot_P27708 [extracellular] -> N-carbamoyl-L-aspartate [cytosol] | several | - | - | -
(No1) | N-carbamoyl-L-aspartate [cytosol] + Pi [cytosol] + 0.000112007 prot_P27708 [extracellular] -> aspartate [cytosol] + carbamoyl-phosphate [cytosol] | several | - | - | -
(No1) | 5-phosphoribosyl-4-carboxy-5-aminoimidazole [cytosol] + aspartate [cytosol] + ATP [cytosol] + 3.6075e-06 prot_P22234 [extracellular] -> ADP [cytosol] + Pi [cytosol] + SAICAR [cytosol] | several | - | - | -
(No1) | aspartate [cytosol] + ATP [cytosol] + citrulline [cytosol] + 2.145e-05 prot_P00966 [extracellular] -> AMP [cytosol] + argininosuccinate [cytosol] + PPi [cytosol] | several | - | - | -
(No1) | aspartate [cytosol] + 2.41546e-07 prot_P07954 [extracellular] -> fumarate [cytosol] + NH3 [cytosol] | several | - | - | -
(reversible) (No1) | aspartate [cytosol] + carbamoyl-phosphate [cytosol] + 1.04428e-07 prot_P27708 [extracellular] -> N-carbamoyl-L-aspartate [cytosol] + Pi [cytosol] | several | - | - | -
(reversible) (No1) | N-carbamoyl-L-aspartate [cytosol] + 0.000112007 prot_P27708 [extracellular] -> (S)-dihydroorotate [cytosol] + H2O [cytosol] | several | - | - | -
(No1) | (S)-dihydroorotate [cytosol] + ubiquinone [mitochondria] + 3.22997e-06 prot_Q02127 [extracellular] -> orotate [cytosol] + ubiquinol [mitochondria] | several | - | - | -
(reversible) (No1) | ATP [cytosol] + GMP [cytosol] + 7.0502e-07 prot_Q16774 [extracellular] -> ADP [cytosol] + GDP [cytosol] | several | - | - | -
(reversible) (No1) | adenosine [extracellular] + inosine [cytosol] + 6.61376e-11 prot_P49327 [extracellular] -> adenosine [cytosol] + inosine [extracellular] | several | - | - | -
(No1) | adenosine [cytosol] + inosine [extracellular] + 6.61376e-11 prot_P49327 [extracellular] -> adenosine [extracellular] + inosine [cytosol] | several | - | - | -
(reversible) (No1) | glutamate [cytosol] + pyruvate [cytosol] + 3.21502e-05 prot_P24298 [extracellular] -> AKG [cytosol] + alanine [cytosol] | several | - | - | -
(No1) | AKG [cytosol] + isoleucine [cytosol] + 2.24739e-07 prot_P54687 [extracellular] -> 2-oxo-3-methylvalerate [cytosol] + glutamate [cytosol] | several | - | - | -
(reversible) (No1) | glutamate [cytosol] + H2O [cytosol] + xanthurenate-8-O-beta-D-glucoside [cytosol] + 2.24739e-07 prot_Q8NHS2 [extracellular] -> 3-hydroxykynurenine-O-beta-D-glucoside [cytosol] + AKG [cytosol] | several | - | - | -
(No1) | 3-hydroxykynurenine-O-beta-D-glucoside [cytosol] + AKG [cytosol] + 2.24739e-07 prot_Q8NHS2 [extracellular] -> glutamate [cytosol] + H2O [cytosol] + xanthurenate-8-O-beta-D-glucoside [cytosol] | several | - | - | -
(No1) | AKG [cytosol] + leucine [cytosol] + 2.24739e-07 prot_P54687 [extracellular] -> 4-methyl-2-oxopentanoate [cytosol] + glutamate [cytosol] | several | - | - | -
(No1) | 3-sulfinoalanine [cytosol] + AKG [cytosol] + 4.14594e-07 prot_P17174 [extracellular] -> 3-sulfinylpyruvic acid [cytosol] + glutamate [cytosol] | several | - | - | -
(reversible) (No1) | AKG [cytosol] + L-2-aminoadipate [cytosol] + 6.31313e-07 prot_Q8N5Z0 [extracellular] -> 2-oxoadipate [cytosol] + glutamate [cytosol] | several | - | - | -
(No1) | methylthioribose-1p [cytosol] + 8.34168e-08 prot_Q9BV20 [extracellular] -> S-methyl-5-thio-D-ribulose-1-phosphate [cytosol] | several | - | - | -
(No1) | S-methyl-5-thio-D-ribulose-1-phosphate [cytosol] + 1.6835e-05 prot_Q96GX9 [extracellular] -> 2,3-diketo-5-methylthiopentyl-1-phosphate [cytosol] + H2O [cytosol] | several | - | - | -
(No1) | 2,3-diketo-5-methylthiopentyl-1-phosphate [cytosol] + H2O [cytosol] + 2.80442e-05 prot_Q9UHY7 [extracellular] -> 1,2-dihydroxy-5-(methylthio)pent-1-en-3-one [cytosol] + Pi [cytosol] | several | - | - | -
(No1) | 1,2-dihydroxy-5-(methylthio)pent-1-en-3-one [cytosol] + O2 [cytosol] + 1.06838e-06 prot_Q9BV57 [extracellular] -> 3-(methylthio)propionic acid [cytosol] + CO [cytosol] + formate [cytosol] | several | - | - | -
(No1) | 1,2-dihydroxy-5-(methylthio)pent-1-en-3-one [cytosol] + O2 [cytosol] + 1.06838e-06 prot_Q9BV57 [extracellular] -> 4-methylthio-2-oxobutanoic acid [cytosol] + formate [cytosol] | several | - | - | -
(reversible) (No1) | NAD+ [cytosol] + spermidine [cytosol] + 0.00584795 prot_P49366 [extracellular] -> dehydrospermidine [cytosol] + H+ [cytosol] + NADH [cytosol] | several | - | - | -
(No1) | dehydrospermidine [cytosol] + H+ [cytosol] + NADH [cytosol] + 0.00584795 prot_P49366 [extracellular] -> NAD+ [cytosol] + spermidine [cytosol] | several | - | - | -
(reversible) (No1) | lysine [cytosol] + spermidine [cytosol] + 0.00584795 prot_P49366 [extracellular] -> 1,3-diaminopropane [cytosol] + deoxyhypusine [cytosol] | several | - | - | -
(No1) | 1,3-diaminopropane [cytosol] + 1-pyrroline [cytosol] + 0.00584795 prot_P49366 [extracellular] -> dehydrospermidine [cytosol] | several | - | - | -
(reversible) (No1) | dehydrospermidine [cytosol] + 0.00584795 prot_P49366 [extracellular] -> 1,3-diaminopropane [cytosol] + 1-pyrroline [cytosol] | several | - | - | -
(No1) | 1,3-diaminopropane [cytosol] + deoxyhypusine [cytosol] + 0.00584795 prot_P49366 [extracellular] -> lysine [cytosol] + spermidine [cytosol] | several | - | - | -
(No1) | ATP [cytosol] + lysine [cytosol] + tRNA(lys) [cytosol] + 6.49013e-06 prot_Q15046 [extracellular] -> AMP [cytosol] + L-lysyl-tRNA(lys) [cytosol] + PPi [cytosol] | several | - | - | -
(No1) | dithiothreitol [cytosol] + selenocysteine [cytosol] + 6.03865e-06 prot_Q96I15 [extracellular] -> alanine [cytosol] + oxidized dithiothreitol [cytosol] + selenide [cytosol] | several | - | - | -
(No1) | H2O [cytosol] + oxidized dithiothreitol [cytosol] + vitamin K [cytosol] + 0.0385802 prot_Q9BQB6 [extracellular] -> dithiothreitol [cytosol] + vitamin K epoxide [cytosol] | several | - | - | -
(reversible) (No1) | 2-oxobutyrate [cytosol] + NH3 [cytosol] + selenocysteine [cytosol] + 3.7037e-05 prot_Q96IQ7 [extracellular] -> H2O [cytosol] + selenocystathionine [cytosol] | several | - | - | -
(No1) | H2O [cytosol] + selenocystathionine [cytosol] + 3.7037e-05 prot_Q96IQ7 [extracellular] -> 2-oxobutyrate [cytosol] + NH3 [cytosol] + selenocysteine [cytosol] | several | - | - | -
(reversible) (No1) | 2-oxobutyrate [cytosol] + methaneselenol [cytosol] + NH3 [cytosol] + 3.7037e-05 prot_Q96IQ7 [extracellular] -> H2O [cytosol] + selenomethionine [cytosol] | several | - | - | -
(No1) | H2O [cytosol] + selenomethionine [cytosol] + 3.7037e-05 prot_Q96IQ7 [extracellular] -> 2-oxobutyrate [cytosol] + methaneselenol [cytosol] + NH3 [cytosol] | several | - | - | -
(No1) | H2O [cytosol] + selenocystathionine [cytosol] + 7.12251e-06 prot_P35520 [extracellular] -> selenohomocysteine [cytosol] + serine [cytosol] | several | - | - | -
(No1) | 5-methyltetrahydropteroyltri-L-glutamate [cytosol] + selenohomocysteine [cytosol] + 4.11726e-05 prot_Q99707 [extracellular] -> selenomethionine [cytosol] + tetrahydropteroyltri-L-glutamate [cytosol] | several | - | - | -
(No1) | homocysteine [cytosol] + serine [cytosol] + 8.16993e-06 prot_P35520 [extracellular] -> H2O [cytosol] + L-cystathionine [cytosol] | several | - | - | -
(No1) | H2O [cytosol] + L-cystathionine [cytosol] + 3.7037e-05 prot_Q96IQ7 [extracellular] -> 2-oxobutyrate [cytosol] + cysteine [cytosol] + NH3 [cytosol] | several | - | - | -
(No1) | cysteine [cytosol] + H2O [cytosol] + 3.7037e-05 prot_Q96IQ7 [extracellular] -> H2S [cytosol] + NH3 [cytosol] + pyruvate [cytosol] | several | - | - | -
(No1) | H2S [cytosol] + serine [cytosol] + 7.12251e-06 prot_P35520 [extracellular] -> cysteine [cytosol] + H2O [cytosol] | several | - | - | -
(No1) | cysteine [cytosol] + O2 [cytosol] + 0.000163399 prot_Q16878 [extracellular] -> 3-sulfinoalanine [cytosol] | several | - | - | -
(reversible) (No1) | H+ [cytosol] + NADH [cytosol] + pyruvate [cytosol] + 1.85185e-07 prot_Q86WU2 [extracellular] -> D-lactate [cytosol] + NAD+ [cytosol] | several | - | - | -
(arm) | D-lactate [cytosol] + 2 ferricytochrome C [mitochondria] -> pmet_HMR_3859 [cytosol] | several | - | - | -
(No1) | pmet_HMR_3859 [cytosol] + 1.85185e-07 prot_Q86WU2 [extracellular] -> 2 ferrocytochrome C [mitochondria] + 2 H+ [cytosol] + pyruvate [cytosol] | several | - | - | -
(No2) | pmet_HMR_3859 [cytosol] + 1.85185e-07 prot_Q6P9G0 [extracellular] -> 2 ferrocytochrome C [mitochondria] + 2 H+ [cytosol] + pyruvate [cytosol] | several | - | - | -
(No1) | D-lactate [cytosol] + NAD+ [cytosol] + 1.85185e-07 prot_Q86WU2 [extracellular] -> H+ [cytosol] + NADH [cytosol] + pyruvate [cytosol] | several | - | - | -
(No1) | PE-LD pool [cytosol] + serine [cytosol] + 0.000179211 prot_Q9BVG9 [extracellular] -> ethanolamine [cytosol] + PS-LD pool [cytosol] | several | - | - | -
(No1) | arachidonate [cytosol] + ethanolamine [cytosol] + 3.08642e-05 prot_Q7L5A8 [extracellular] -> anandamide [cytosol] + H2O [cytosol] | several | - | - | -
(No1) | PS-LD pool [cytosol] + 7.57576e-07 prot_Q9UG56 [extracellular] -> CO2 [cytosol] + PE-LD pool [cytosol] | several | - | - | -
(No1) | PE-LD pool [cytosol] + SAM [cytosol] + 9.7012e-06 prot_Q9UBM1 [extracellular] -> PE-NME-LD pool [cytosol] + SAH [cytosol] | several | - | - | -
(No1) | PE-NME-LD pool [cytosol] + SAM [cytosol] + 9.7012e-06 prot_Q9UBM1 [extracellular] -> PPE-NME2-LD pool [cytosol] + SAH [cytosol] | several | - | - | -
(No1) | H+ [cytosol] + PPE-NME2-LD pool [cytosol] + SAM [cytosol] + 9.7012e-06 prot_Q9UBM1 [extracellular] -> PC-LD pool [cytosol] + SAH [cytosol] | several | - | - | -
(No1) | PC-LD pool [cytosol] + serine [cytosol] + 0.000179211 prot_P48651 [extracellular] -> choline [cytosol] + PS-LD pool [cytosol] | several | - | - | -
(No1) | choline [cytosol] + NAD+ [cytosol] + 1.71556e-06 prot_Q8NE62 [extracellular] -> betaine_aldehyde [cytosol] + H+ [cytosol] + NADH [cytosol] | several | - | - | -
(No1) | betaine_aldehyde [cytosol] + H2O [cytosol] + NAD+ [cytosol] + 7.93651e-05 prot_P49419 [extracellular] -> betaine [cytosol] + 2 H+ [cytosol] + NADH [cytosol] | several | - | - | -
(No1) | betaine_aldehyde [cytosol] + H2O [cytosol] + NADP+ [cytosol] + 1.00644e-06 prot_P49419 [extracellular] -> betaine [cytosol] + 2 H+ [cytosol] + NADPH [cytosol] | several | - | - | -
(No1) | hydroxypyruvate [cytosol] + 2.01258e-08 prot_Q5T013 [extracellular] -> 2-hydroxy-3-oxopropanoate [cytosol] | several | - | - | -
(No1) | H+ [cytosol] + hydroxypyruvate [cytosol] + NADPH [cytosol] + 4.2735e-06 prot_Q9UBQ7 [extracellular] -> glycerate [cytosol] + NADP+ [cytosol] | several | - | - | -
(No1) | ATP [cytosol] + glycerate [cytosol] + 7.93651e-07 prot_Q8IVS8 [extracellular] -> 3-phospho-D-glycerate [cytosol] + ADP [cytosol] | several | - | - | -
(No1) | H+ [cytosol] + hydroxypyruvate [cytosol] + NADH [cytosol] + 4.2735e-06 prot_Q9UBQ7 [extracellular] -> glycerate [cytosol] + NAD+ [cytosol] | several | - | - | -
(reversible) (No1) | ATP [cytosol] + dTMP [cytosol] + 9.25926e-05 prot_P23919 [extracellular] -> ADP [cytosol] + dTDP [cytosol] | several | - | - | -
(No1) | ADP [cytosol] + dTDP [cytosol] + 5.78704e-05 prot_P23919 [extracellular] -> ATP [cytosol] + dTMP [cytosol] | several | - | - | -
(No1) | H+ [cytosol] + methylglyoxal [cytosol] + NADPH [cytosol] + 9.25926e-10 prot_Q9UBQ7 [extracellular] -> D-lactaldehyde [cytosol] + NADP+ [cytosol] | several | - | - | -
(No1) | H+ [cytosol] + methylglyoxal [cytosol] + NADH [cytosol] + 1.26263e-09 prot_Q9UBQ7 [extracellular] -> D-lactaldehyde [cytosol] + NAD+ [cytosol] | several | - | - | -
(No1) | acyl-CoA-LD-TG2 pool [cytosol] + DHAP [cytosol] + 0.0881296 prot_O15228 [extracellular] -> acylglycerone-phosphate [cytosol] + CoA [cytosol] | several | - | - | -
(reversible) (No1) | acylglycerone-phosphate [cytosol] + H+ [cytosol] + NADPH [cytosol] + 5.34188e-06 prot_P14550 [extracellular] -> 1-acylglycerol-3P-LD-TG1 pool [cytosol] + NADP+ [cytosol] | several | - | - | -
(No1) | 1-acylglycerol-3P-LD-TG1 pool [cytosol] + NADP+ [cytosol] + 3.30688e-06 prot_P14550 [extracellular] -> acylglycerone-phosphate [cytosol] + H+ [cytosol] + NADPH [cytosol] | several | - | - | -
(No1) | DHAP [cytosol] + H+ [cytosol] + NADPH [cytosol] + 9.00901e-07 prot_P21695 [extracellular] -> NADP+ [cytosol] + sn-glycerol-3-phosphate [cytosol] | several | - | - | -
(No1) | DHAP [cytosol] + ubiquinol [mitochondria] + 8.34168e-06 prot_P43304 [extracellular] -> sn-glycerol-3-phosphate [cytosol] + ubiquinone [mitochondria] | several | - | - | -
(No1) | DHAP [cytosol] + FADH2 [cytosol] + 8.34168e-06 prot_P43304 [extracellular] -> FAD [cytosol] + sn-glycerol-3-phosphate [cytosol] | several | - | - | -
(reversible) (No1) | ADP [cytosol] + sedoheptulose-7-phosphate [cytosol] + 2.41546e-06 prot_Q9UHJ6 [extracellular] -> ATP [cytosol] + sedoheptulose [cytosol] | several | - | - | -
(No1) | ATP [cytosol] + sedoheptulose [cytosol] + 2.41546e-06 prot_Q9UHJ6 [extracellular] -> ADP [cytosol] + sedoheptulose-7-phosphate [cytosol] | several | - | - | -
(No1) | ATP [cytosol] + sedoheptulose [cytosol] + 2.5025e-05 prot_P50053 [extracellular] -> ADP [cytosol] + sedoheptulose-1-phosphate [cytosol] | several | - | - | -
(reversible) (No1) | ADP [cytosol] + sedoheptulose-1-phosphate [cytosol] + 2.5025e-05 prot_P50053 [extracellular] -> ATP [cytosol] + sedoheptulose [cytosol] | several | - | - | -
(No1) | fructose-6-phosphate [cytosol] + 8.34168e-08 prot_P06744 [extracellular] -> glucose-6-phosphate [cytosol] | several | - | - | -
(No1) | glucose-6-phosphate [cytosol] + 2.89352e-05 prot_Q9NPH2 [extracellular] -> 1D-myo-inositol-3-phosphate [cytosol] | several | - | - | -
(reversible) (No1) | glucose-6-phosphate [cytosol] + 8.34168e-08 prot_P06744 [extracellular] -> fructose-6-phosphate [cytosol] | several | - | - | -
(No1) | fructose-6-phosphate [cytosol] + 9.25926e-05 prot_P34949 [extracellular] -> mannose-6-phosphate [cytosol] | several | - | - | -
(No1) | H2O [cytosol] + mannose-6-phosphate [cytosol] + PEP [cytosol] + 0.000212044 prot_Q9NR45 [extracellular] -> 3-deoxy-D-glycero-D-galacto-2-nonulosonic acid-9-phosphate [cytosol] + Pi [cytosol] | several | - | - | -
(reversible) (No1) | mannose-6-phosphate [cytosol] + 9.25926e-05 prot_P34949 [extracellular] -> fructose-6-phosphate [cytosol] | several | - | - | -
(reversible) (No1) | fructose-6-phosphate [cytosol] + 8.34168e-08 prot_P06744 [extracellular] -> beta-D-glucose-6-phosphate [cytosol] | several | - | - | -
(No1) | beta-D-glucose-6-phosphate [cytosol] + 8.34168e-08 prot_P06744 [extracellular] -> glucose-6-phosphate [cytosol] | several | - | - | -
(reversible) (No1) | glucose-6-phosphate [cytosol] + 8.34168e-08 prot_P06744 [extracellular] -> beta-D-glucose-6-phosphate [cytosol] | several | - | - | -
(No1) | beta-D-glucose-6-phosphate [cytosol] + 8.34168e-08 prot_P06744 [extracellular] -> fructose-6-phosphate [cytosol] | several | - | - | -
(reversible) (No1) | glucose-6-phosphate [cytosol] + NADP+ [cytosol] + 1.10668e-06 prot_P11413 [extracellular] -> glucono-1,5-lactone-6-phosphate [cytosol] + H+ [cytosol] + NADPH [cytosol] | several | - | - | -
(No1) | glucono-1,5-lactone-6-phosphate [cytosol] + H+ [cytosol] + NADPH [cytosol] + 4.86476e-07 prot_P11413 [extracellular] -> glucose-6-phosphate [cytosol] + NADP+ [cytosol] | several | - | - | -
(No2) | pmet_HMR_3905 [cytosol] + 9.04814e-06 prot_P28332 [extracellular] -> acetaldehyde [cytosol] + H+ [cytosol] + NADH [cytosol] | several | - | - | -
(No3) | pmet_HMR_3905 [cytosol] + 0.000572492 prot_Q8N4Q0 [extracellular] -> acetaldehyde [cytosol] + H+ [cytosol] + NADH [cytosol] | several | - | - | -
(No4) | pmet_HMR_3905 [cytosol] + 9.04814e-06 prot_P07327 [extracellular] -> acetaldehyde [cytosol] + H+ [cytosol] + NADH [cytosol] | several | - | - | -
(No5) | pmet_HMR_3905 [cytosol] + 9.04814e-06 prot_P40394 [extracellular] -> acetaldehyde [cytosol] + H+ [cytosol] + NADH [cytosol] | several | - | - | -
(No6) | pmet_HMR_3905 [cytosol] + 9.04814e-06 prot_P00325 [extracellular] -> acetaldehyde [cytosol] + H+ [cytosol] + NADH [cytosol] | several | - | - | -
(No7) | pmet_HMR_3905 [cytosol] + 1.52877e-07 prot_P11766 [extracellular] -> acetaldehyde [cytosol] + H+ [cytosol] + NADH [cytosol] | several | - | - | -
(No8) | pmet_HMR_3905 [cytosol] + 9.04814e-06 prot_P08319 [extracellular] -> acetaldehyde [cytosol] + H+ [cytosol] + NADH [cytosol] | several | - | - | -
(No9) | pmet_HMR_3905 [cytosol] + 9.04814e-06 prot_P00326 [extracellular] -> acetaldehyde [cytosol] + H+ [cytosol] + NADH [cytosol] | several | - | - | -
(No1) | ethanol [cytosol] + NADP+ [cytosol] + 3.30688e-06 prot_P14550 [extracellular] -> acetaldehyde [cytosol] + H+ [cytosol] + NADPH [cytosol] | several | - | - | -
(No1) | pmet_HMR_4099 [mitochondria] + 2.95508e-08 prot_Q9H6R3 [extracellular] -> acetyl-CoA [mitochondria] + AMP [mitochondria] + PPi [mitochondria] | several | - | - | -
(No1) | acetyl-CoA [mitochondria] + H2O [mitochondria] + 3.82614e-05 prot_Q8WYK0 [extracellular] -> acetate [mitochondria] + CoA [mitochondria] | several | - | - | -
(No1) | acetyl-CoA [mitochondria] + glutamate [mitochondria] + 7.21173e-05 prot_Q8N159 [extracellular] -> CoA [mitochondria] + N-acetyl-L-glutamate [mitochondria] | several | - | - | -
(No1) | acetyl-CoA [mitochondria] + ATP [mitochondria] + H+ [mitochondria] + HCO3- [mitochondria] + 2.35405e-05 prot_O00763 [extracellular] -> ADP [mitochondria] + malonyl-CoA [mitochondria] + Pi [mitochondria] | several | - | - | -
(No1) | malonyl-CoA [mitochondria] + 2.05761e-06 prot_O95822 [extracellular] -> acetyl-CoA [mitochondria] + CO2 [mitochondria] | several | - | - | -
(reversible) (No1) | acetyl-CoA [mitochondria] + asparagine [mitochondria] + 7.21173e-05 prot_Q8N159 [extracellular] -> CoA [mitochondria] + N-acetyl-L-asparagine [mitochondria] | several | - | - | -
(No1) | CoA [mitochondria] + N-acetyl-L-asparagine [mitochondria] + 7.21173e-05 prot_Q8N159 [extracellular] -> acetyl-CoA [mitochondria] + asparagine [mitochondria] | several | - | - | -
(reversible) (No1) | acetyl-CoA [mitochondria] + alanine [mitochondria] + 7.21173e-05 prot_Q8N159 [extracellular] -> CoA [mitochondria] + N-acetyl-L-alanine [mitochondria] | several | - | - | -
(No1) | CoA [mitochondria] + N-acetyl-L-alanine [mitochondria] + 7.21173e-05 prot_Q8N159 [extracellular] -> acetyl-CoA [mitochondria] + alanine [mitochondria] | several | - | - | -
(reversible) (No1) | acetyl-CoA [mitochondria] + glycine [mitochondria] + 6.67401e-05 prot_O75600 [extracellular] -> CoA [mitochondria] + L-2-amino-3-oxobutanoic acid [mitochondria] | several | - | - | -
(No1) | CoA [mitochondria] + L-2-amino-3-oxobutanoic acid [mitochondria] + 6.67401e-05 prot_O75600 [extracellular] -> acetyl-CoA [mitochondria] + glycine [mitochondria] | several | - | - | -
(reversible) (No1) | 2 acetyl-CoA [mitochondria] + 2.68998e-08 prot_P24752 [extracellular] -> acetoacetyl-CoA [mitochondria] + CoA [mitochondria] | several | - | - | -
(No1) | acetoacetyl-CoA [mitochondria] + CoA [mitochondria] + 5.55556e-11 prot_P24752 [extracellular] -> 2 acetyl-CoA [mitochondria] | several | - | - | -
(reversible) (No1) | acetyl-CoA [mitochondria] + L-cystathionine [mitochondria] + 7.21173e-05 prot_Q8N159 [extracellular] -> CoA [mitochondria] + N-acetyl-L-cystathionine [mitochondria] | several | - | - | -
(No1) | CoA [mitochondria] + N-acetyl-L-cystathionine [mitochondria] + 7.21173e-05 prot_Q8N159 [extracellular] -> acetyl-CoA [mitochondria] + L-cystathionine [mitochondria] | several | - | - | -
(reversible) (No1) | acetyl-CoA [mitochondria] + methionine [mitochondria] + 7.21173e-05 prot_Q8N159 [extracellular] -> CoA [mitochondria] + N-acetylmethionine [mitochondria] | several | - | - | -
(No1) | CoA [mitochondria] + N-acetylmethionine [mitochondria] + 7.21173e-05 prot_Q8N159 [extracellular] -> acetyl-CoA [mitochondria] + methionine [mitochondria] | several | - | - | -
(reversible) (No1) | acetyl-CoA [mitochondria] + cysteine [mitochondria] + 7.21173e-05 prot_Q8N159 [extracellular] -> CoA [mitochondria] + N-acetyl-L-cysteine [mitochondria] | several | - | - | -
(No1) | CoA [mitochondria] + N-acetyl-L-cysteine [mitochondria] + 7.21173e-05 prot_Q8N159 [extracellular] -> acetyl-CoA [mitochondria] + cysteine [mitochondria] | several | - | - | -
(reversible) (No1) | acetyl-CoA [mitochondria] + H2O [mitochondria] + OAA [mitochondria] + 1.66334e-06 prot_O75390 [extracellular] -> citrate [mitochondria] + CoA [mitochondria] | several | - | - | -
(No1) | citrate [mitochondria] + CoA [mitochondria] + 1.66334e-06 prot_O75390 [extracellular] -> acetyl-CoA [mitochondria] + H2O [mitochondria] + OAA [mitochondria] | several | - | - | -
(No1) | GTP [mitochondria] + OAA [mitochondria] + 5.14403e-06 prot_Q16822 [extracellular] -> CO2 [mitochondria] + GDP [mitochondria] + PEP [mitochondria] | several | - | - | -
(No1) | L-erythro-4-hydroxyglutamate [mitochondria] + OAA [mitochondria] + 6.31313e-07 prot_P00505 [extracellular] -> 4-hydroxy-2-oxoglutarate [mitochondria] + aspartate [mitochondria] | several | - | - | -
(No1) | 4-hydroxy-2-oxoglutarate [mitochondria] + 4.55373e-05 prot_Q86XE5 [extracellular] -> glyoxalate [mitochondria] + pyruvate [mitochondria] | several | - | - | -
(No1) | ATP [mitochondria] + H+ [mitochondria] + HCO3- [mitochondria] + pyruvate [mitochondria] + 4.62963e-06 prot_P11498 [extracellular] -> ADP [mitochondria] + OAA [mitochondria] + Pi [mitochondria] | several | - | - | -
(No1) | H+ [mitochondria] + NADH [mitochondria] + OAA [mitochondria] + 5.12505e-07 prot_P40926 [extracellular] -> malate [mitochondria] + NAD+ [mitochondria] | several | - | - | -
(reversible) (No1) | malate [mitochondria] + NAD+ [mitochondria] + 1.9984e-06 prot_P40926 [extracellular] -> H+ [mitochondria] + NADH [mitochondria] + OAA [mitochondria] | several | - | - | -
(reversible) (No1) | glutamate [mitochondria] + OAA [mitochondria] + 6.31313e-07 prot_P00505 [extracellular] -> AKG [mitochondria] + aspartate [mitochondria] | several | - | - | -
(No1) | AKG [mitochondria] + aspartate [mitochondria] + 6.31313e-07 prot_P00505 [extracellular] -> glutamate [mitochondria] + OAA [mitochondria] | several | - | - | -
(No1) | glutamate [mitochondria] + H+ [mitochondria] + NADH [mitochondria] + 1.11111e-05 prot_P30038 [extracellular] -> H2O [mitochondria] + L-glutamate 5-semialdehyde [mitochondria] + NAD+ [mitochondria] | several | - | - | -
(reversible) (No1) | H2O [mitochondria] + L-glutamate 5-semialdehyde [mitochondria] + NAD+ [mitochondria] + 0.000173611 prot_P30038 [extracellular] -> glutamate [mitochondria] + H+ [mitochondria] + NADH [mitochondria] | several | - | - | -
(No1) | ATP [mitochondria] + glutamate [mitochondria] + 3.12707e-06 prot_P54886 [extracellular] -> ADP [mitochondria] + glutamyl-5-phosphate [mitochondria] | several | - | - | -
(No1) | glutamyl-5-phosphate [mitochondria] + H+ [mitochondria] + NADPH [mitochondria] + 3.12707e-06 prot_P54886 [extracellular] -> L-glutamate 5-semialdehyde [mitochondria] + NADP+ [mitochondria] + Pi [mitochondria] | several | - | - | -
(reversible) (No1) | glutamate [mitochondria] + L-glutamate 5-semialdehyde [mitochondria] + 2.85339e-06 prot_P04181 [extracellular] -> AKG [mitochondria] + ornithine [mitochondria] | several | - | - | -
(No1) | 3-sulfinoalanine [mitochondria] + AKG [mitochondria] + 6.31313e-07 prot_P00505 [extracellular] -> 3-sulfinylpyruvic acid [mitochondria] + glutamate [mitochondria] | several | - | - | -
(No1) | 2-oxoadipate [mitochondria] + glutamate [mitochondria] + 5.73921e-05 prot_Q8N5Z0 [extracellular] -> AKG [mitochondria] + L-2-aminoadipate [mitochondria] | several | - | - | -
(No1) | AKG [mitochondria] + alanine [mitochondria] + 2.47192e-06 prot_Q8TD30 [extracellular] -> glutamate [mitochondria] + pyruvate [mitochondria] | several | - | - | -
(No1) | 2-methyl-3-oxopropanoate [mitochondria] + glutamate [mitochondria] + 9.52381e-06 prot_P80404 [extracellular] -> AKG [mitochondria] + L-3-amino-isobutanoate [mitochondria] | several | - | - | -
(No1) | 4-aminobutyrate [mitochondria] + AKG [mitochondria] + 9.52381e-06 prot_P80404 [extracellular] -> glutamate [mitochondria] + succinate semialdehyde [mitochondria] | several | - | - | -
(No1) | 3-sulfopyruvate [mitochondria] + glutamate [mitochondria] + 6.31313e-07 prot_P00505 [extracellular] -> AKG [mitochondria] + L-cysteate [mitochondria] | several | - | - | -
(No1) | AKG [mitochondria] + ornithine [mitochondria] + 2.85339e-06 prot_P04181 [extracellular] -> glutamate [mitochondria] + L-glutamate 5-semialdehyde [mitochondria] | several | - | - | -
(No1) | 3-oxopropanoate [mitochondria] + glutamate [mitochondria] + 9.52381e-06 prot_P80404 [extracellular] -> AKG [mitochondria] + beta-alanine [mitochondria] | several | - | - | -
(No1) | AKG [mitochondria] + H+ [mitochondria] + lysine [mitochondria] + NADPH [mitochondria] + 0.00738771 prot_Q9UDR5 [extracellular] -> H2O [mitochondria] + NADP+ [mitochondria] + saccharopine [mitochondria] | several | - | - | -
(No1) | H2O [mitochondria] + NADP+ [mitochondria] + saccharopine [mitochondria] + 0.00738771 prot_Q9UDR5 [extracellular] -> 2-aminoadipate 6-semialdehyde [mitochondria] + glutamate [mitochondria] + H+ [mitochondria] + NADPH [mitochondria] | several | - | - | -
(No1) | 2-aminoadipate 6-semialdehyde [mitochondria] + H2O [mitochondria] + NAD+ [mitochondria] + 7.93651e-05 prot_P49419 [extracellular] -> H+ [mitochondria] + L-2-aminoadipate [mitochondria] + NADH [mitochondria] | several | - | - | -
(reversible) (No1) | AKG [mitochondria] + L-2-aminoadipate [mitochondria] + 6.31313e-07 prot_Q8N5Z0 [extracellular] -> 2-oxoadipate [mitochondria] + glutamate [mitochondria] | several | - | - | -
(No1) | 10-formyl-THF [mitochondria] + 4 ATP [mitochondria] + 4 glutamate [mitochondria] + 0.000237417 prot_Q05932 [extracellular] -> 10-formyl-THF-glu(5) [mitochondria] + 4 ADP [mitochondria] + 4 Pi [mitochondria] | several | - | - | -
(No1) | 10-formyl-THF-glu(5) [mitochondria] + ATP [mitochondria] + glutamate [mitochondria] + 0.000237417 prot_Q05932 [extracellular] -> 10-formyl-THF-glu(6) [mitochondria] + ADP [mitochondria] + Pi [mitochondria] | several | - | - | -
(No1) | 10-formyl-THF-glu(6) [mitochondria] + ATP [mitochondria] + glutamate [mitochondria] + 0.000237417 prot_Q05932 [extracellular] -> 10-formyl-THF-glu(7) [mitochondria] + ADP [mitochondria] + Pi [mitochondria] | several | - | - | -
(No1) | 4 ATP [mitochondria] + dihydrofolate [mitochondria] + 4 glutamate [mitochondria] + 0.000237417 prot_Q05932 [extracellular] -> 4 ADP [mitochondria] + pentaglutamyl-folate(DHF) [mitochondria] + 4 Pi [mitochondria] | several | - | - | -
(No1) | ATP [mitochondria] + glutamate [mitochondria] + pentaglutamyl-folate(DHF) [mitochondria] + 0.000237417 prot_Q05932 [extracellular] -> ADP [mitochondria] + hexaglutamyl-folate(DHF) [mitochondria] + Pi [mitochondria] | several | - | - | -
(No1) | ATP [mitochondria] + glutamate [mitochondria] + hexaglutamyl-folate(DHF) [mitochondria] + 0.000237417 prot_Q05932 [extracellular] -> ADP [mitochondria] + heptaglutamyl-folate(DHF) [mitochondria] + Pi [mitochondria] | several | - | - | -
(No1) | 4 ATP [mitochondria] + 4 glutamate [mitochondria] + THF [mitochondria] + 0.000237417 prot_Q05932 [extracellular] -> 4 ADP [mitochondria] + pentaglutamyl-folate(THF) [mitochondria] + 4 Pi [mitochondria] | several | - | - | -
(No1) | ATP [mitochondria] + glutamate [mitochondria] + pentaglutamyl-folate(THF) [mitochondria] + 0.000237417 prot_Q05932 [extracellular] -> ADP [mitochondria] + hexaglutamyl-folate(THF) [mitochondria] + Pi [mitochondria] | several | - | - | -
(No1) | ATP [mitochondria] + glutamate [mitochondria] + hexaglutamyl-folate(THF) [mitochondria] + 0.000237417 prot_Q05932 [extracellular] -> ADP [mitochondria] + heptaglutamyl-folate(THF) [mitochondria] + Pi [mitochondria] | several | - | - | -
(reversible) (No1) | glutamate [mitochondria] + pyruvate [mitochondria] + 3.21502e-05 prot_Q8TD30 [extracellular] -> AKG [mitochondria] + alanine [mitochondria] | several | - | - | -
(No1) | AKG [mitochondria] + valine [mitochondria] + 2.24739e-07 prot_O15382 [extracellular] -> 3-methyl-2-oxobutyrate [mitochondria] + glutamate [mitochondria] | several | - | - | -
(reversible) (No1) | glutamate [mitochondria] + succinate semialdehyde [mitochondria] + 9.52381e-06 prot_P80404 [extracellular] -> 4-aminobutyrate [mitochondria] + AKG [mitochondria] | several | - | - | -
(No1) | AKG [mitochondria] + isoleucine [mitochondria] + 2.24739e-07 prot_O15382 [extracellular] -> 2-oxo-3-methylvalerate [mitochondria] + glutamate [mitochondria] | several | - | - | -
(reversible) (No1) | glutamate [mitochondria] + mercaptopyruvate [mitochondria] + 1.18708e-06 prot_P00505 [extracellular] -> AKG [mitochondria] + cysteine [mitochondria] | several | - | - | -
(No1) | AKG [mitochondria] + leucine [mitochondria] + 2.24739e-07 prot_O15382 [extracellular] -> 4-methyl-2-oxopentanoate [mitochondria] + glutamate [mitochondria] | several | - | - | -
(No1) | AKG [mitochondria] + cysteine [mitochondria] + 6.31313e-07 prot_P00505 [extracellular] -> glutamate [mitochondria] + mercaptopyruvate [mitochondria] | several | - | - | -
(reversible) (No1) | AKG [mitochondria] + L-3-amino-isobutanoate [mitochondria] + 9.52381e-06 prot_P80404 [extracellular] -> 2-methyl-3-oxopropanoate [mitochondria] + glutamate [mitochondria] | several | - | - | -
(No1) | 2-methyl-3-oxopropanoate [mitochondria] + alanine [mitochondria] + 6.17284e-06 prot_Q9BYV1 [extracellular] -> D-3-amino-isobutanoate [mitochondria] + pyruvate [mitochondria] | several | - | - | -
(reversible) (No1) | D-3-amino-isobutanoate [mitochondria] + pyruvate [mitochondria] + 0.000771605 prot_Q9BYV1 [extracellular] -> 2-methyl-3-oxopropanoate [mitochondria] + alanine [mitochondria] | several | - | - | -
(No1) | 2-methyl-3-oxopropanoate [mitochondria] + CoA [mitochondria] + NAD+ [mitochondria] + 2.20459e-05 prot_Q02252 [extracellular] -> (R)-methylmalonyl-CoA [mitochondria] + H+ [mitochondria] + NADH [mitochondria] | several | - | - | -
(No1) | (R)-methylmalonyl-CoA [mitochondria] + 7.03235e-05 prot_P22033 [extracellular] -> succinyl-CoA [mitochondria] | several | - | - | -
(reversible) (No1) | dihydrolipoamide [mitochondria] + succinyl-CoA [mitochondria] + 7.56475e-06 prot_P36957 [extracellular] -> CoA [mitochondria] + S-succinyldihydrolipoamide [mitochondria] | several | - | - | -
(No1) | CoA [mitochondria] + S-succinyldihydrolipoamide [mitochondria] + 5.35217e-08 prot_P36957 [extracellular] -> dihydrolipoamide [mitochondria] + succinyl-CoA [mitochondria] | several | - | - | -
(reversible) (No1) | dihydrolipoamide [mitochondria] + isobutyryl-CoA [mitochondria] + 6.27491e-06 prot_P11182 [extracellular] -> CoA [mitochondria] + S-(2-methylpropanoyl)-dihydrolipoamide [mitochondria] | several | - | - | -
(No1) | CoA [mitochondria] + S-(2-methylpropanoyl)-dihydrolipoamide [mitochondria] + 6.27491e-06 prot_P11182 [extracellular] -> dihydrolipoamide [mitochondria] + isobutyryl-CoA [mitochondria] | several | - | - | -
(reversible) (No1) | FAD [mitochondria] + isobutyryl-CoA [mitochondria] + 6.82501e-06 prot_P45954 [extracellular] -> FADH2 [mitochondria] + methacrylyl-CoA [mitochondria] | several | - | - | -
(No1) | FADH2 [mitochondria] + methacrylyl-CoA [mitochondria] + 6.82501e-06 prot_P45954 [extracellular] -> FAD [mitochondria] + isobutyryl-CoA [mitochondria] | several | - | - | -
(No1) | 2-methyl-3-oxopropanoate [mitochondria] + CoA [mitochondria] + NAD+ [mitochondria] + 2.20459e-05 prot_Q02252 [extracellular] -> CO2 [mitochondria] + H+ [mitochondria] + NADH [mitochondria] + propanoyl-CoA [mitochondria] | several | - | - | -
(No1) | propanoyl-CoA [mitochondria] + ubiquinone [mitochondria] + 1.44676e-05 prot_P11310 [extracellular] -> acrylyl-CoA [mitochondria] + ubiquinol [mitochondria] | several | - | - | -
(No1) | H+ [mitochondria] + NADH [mitochondria] + pyruvate [mitochondria] + 3.14228e-07 prot_P00338 [extracellular] -> L-lactate [mitochondria] + NAD+ [mitochondria] | several | - | - | -
(reversible) (No1) | L-lactate [mitochondria] + NAD+ [mitochondria] + 8.68056e-06 prot_P00338 [extracellular] -> H+ [mitochondria] + NADH [mitochondria] + pyruvate [mitochondria] | several | - | - | -
(reversible) (No1) | AKG [mitochondria] + L-cysteate [mitochondria] + 6.31313e-07 prot_P00505 [extracellular] -> 3-sulfopyruvate [mitochondria] + glutamate [mitochondria] | several | - | - | -
(reversible) (No1) | 3-sulfopyruvate [mitochondria] + H+ [mitochondria] + NADH [mitochondria] + 5.12505e-07 prot_P40926 [extracellular] -> (S)-3-sulfolactate [mitochondria] + NAD+ [mitochondria] | several | - | - | -
(No1) | (S)-3-sulfolactate [mitochondria] + NAD+ [mitochondria] + 1.9984e-06 prot_P40926 [extracellular] -> 3-sulfopyruvate [mitochondria] + H+ [mitochondria] + NADH [mitochondria] | several | - | - | -
(reversible) (No1) | AKG [mitochondria] + beta-alanine [mitochondria] + 9.52381e-06 prot_P80404 [extracellular] -> 3-oxopropanoate [mitochondria] + glutamate [mitochondria] | several | - | - | -
(No1) | 3-oxopropanoate [mitochondria] + CoA [mitochondria] + NAD+ [mitochondria] + 2.20459e-05 prot_Q02252 [extracellular] -> acetyl-CoA [mitochondria] + CO2 [mitochondria] + H+ [mitochondria] + NADH [mitochondria] | several | - | - | -
(reversible) (No1) | L-glutamate 5-semialdehyde [mitochondria] + 1.11111e-05 prot_P30038 [extracellular] -> 1-pyrroline-5-carboxylate [mitochondria] + H2O [mitochondria] | several | - | - | -
(No1) | 1-pyrroline-5-carboxylate [mitochondria] + 2 H2O [mitochondria] + NAD+ [mitochondria] + 1.11111e-05 prot_P30038 [extracellular] -> glutamate [mitochondria] + H+ [mitochondria] + NADH [mitochondria] | several | - | - | -
(No1) | 1-pyrroline-5-carboxylate [mitochondria] + H2O [mitochondria] + 1.11111e-05 prot_P30038 [extracellular] -> L-glutamate 5-semialdehyde [mitochondria] | several | - | - | -
(No1) | H2O [mitochondria] + NADP+ [mitochondria] + succinate semialdehyde [mitochondria] + 3.14228e-07 prot_P00338 [extracellular] -> H+ [mitochondria] + NADPH [mitochondria] + succinate [mitochondria] | several | - | - | -
(reversible) (No1) | carbamoyl-phosphate [mitochondria] + ornithine [mitochondria] + 8.16993e-08 prot_P00480 [extracellular] -> citrulline [mitochondria] + Pi [mitochondria] | several | - | - | -
(No1) | citrulline [mitochondria] + Pi [mitochondria] + 6.27463e-07 prot_P00480 [extracellular] -> carbamoyl-phosphate [mitochondria] + ornithine [mitochondria] | several | - | - | -
(reversible) (No1) | malate [mitochondria] + 5.14403e-07 prot_P07954 [extracellular] -> fumarate [mitochondria] + H2O [mitochondria] | several | - | - | -
(No1) | fumarate [mitochondria] + H2O [mitochondria] + 2.41546e-07 prot_P07954 [extracellular] -> malate [mitochondria] | several | - | - | -
(No1) | citrate [mitochondria] + 1.72533e-06 prot_Q8N0X4 [extracellular] -> acetate [mitochondria] + OAA [mitochondria] | several | - | - | -
(No1) | 5,10-methylene-THF [mitochondria] + glycine [mitochondria] + H2O [mitochondria] + 5.55556e-05 prot_P34897 [extracellular] -> serine [mitochondria] + THF [mitochondria] | several | - | - | -
(reversible) (No1) | serine [mitochondria] + THF [mitochondria] + 3.10366e-05 prot_P34897 [extracellular] -> 5,10-methylene-THF [mitochondria] + glycine [mitochondria] + H2O [mitochondria] | several | - | - | -
(reversible) (No1) | 5,10-methylene-THF [mitochondria] + NADP+ [mitochondria] + 2.07297e-06 prot_P13995 [extracellular] -> 5,10-methenyl-THF [mitochondria] + NADPH [mitochondria] | several | - | - | -
(No1) | 5,10-methenyl-THF [mitochondria] + NADPH [mitochondria] + 2.07297e-06 prot_P13995 [extracellular] -> 5,10-methylene-THF [mitochondria] + NADP+ [mitochondria] | several | - | - | -
(No1) | 5,10-methenyl-THF [mitochondria] + H2O [mitochondria] + 1.32908e-05 prot_P48728 [extracellular] -> 5-formyl-THF [mitochondria] + H+ [mitochondria] | several | - | - | -
(No1) | 5-formyl-THF [mitochondria] + ATP [mitochondria] + H+ [mitochondria] + 0.000277778 prot_P49914 [extracellular] -> 5,10-methenyl-THF [mitochondria] + ADP [mitochondria] + Pi [mitochondria] | several | - | - | -
(No1) | FAD [mitochondria] + sarcosine [mitochondria] + THF [mitochondria] + 0.0042735 prot_Q9UL12 [extracellular] -> 5,10-methylene-THF [mitochondria] + FADH2 [mitochondria] + glycine [mitochondria] | several | - | - | -
(No2) | pmet_HMR_4099 [mitochondria] + 2.95508e-08 prot_Q9NUB1 [extracellular] -> acetyl-CoA [mitochondria] + AMP [mitochondria] + PPi [mitochondria] | several | - | - | -
(No1) | pmet_HMR_4137 [mitochondria] + 4.83933e-07 prot_P09622 [extracellular] -> acetyl-CoA [mitochondria] + CO2 [mitochondria] + H+ [mitochondria] + NADH [mitochondria] | several | - | - | -
(No2) | pmet_HMR_4137 [mitochondria] + 4.83933e-07 prot_O00330 [extracellular] -> acetyl-CoA [mitochondria] + CO2 [mitochondria] + H+ [mitochondria] + NADH [mitochondria] | several | - | - | -

Subsystem: Transport